Cofactor and Prosthetic Group Biosynthesis in an organism or community that the file does not name
Subsystem of lane122s000600_bin.1.s (franciscozorrilla/soil_auxo), a genome-scale metabolic model of an organism or community that the file does not name. It holds 120 reactions and 108 genes.
The model file names no subsystems; reactions are grouped by the subsystem or pathway that their identifiers have in BiGG, VMH, KEGG or MetaCyc, so a group may be only a fragment of its pathway.

1. 4-amino-4-deoxychorismate synthase (ADCS), EC 2.6.1.85
   Chorismate + L-Glutamine -> 4-amino-4-deoxychorismate + L-Glutamate  (cytosol)
   Genes: NODE_11_length_116273_cov_5_672648_104 or (NODE_11_length_116273_cov_5_672648_104 and NODE_7_length_243165_cov_5_580210_49)

2. 4-aminobenzoate synthase (ADCL), EC 4.1.3.38
   4-amino-4-deoxychorismate -> 4-Aminobenzoate + H+ + Pyruvate  (cytosol)
   Genes: NODE_1_length_662519_cov_5_597737_570 or NODE_1_length_662519_cov_5_597737_571

3. Dihydropteroate synthase (DHPS2), EC 2.5.1.15
   4-Aminobenzoate + 6-hydroxymethyl-dihydropterin pyrophosphate -> Dihydropteroate + Diphosphate  (cytosol)
   Genes: NODE_17_length_53753_cov_6_069044_16

4. Dihydrofolate synthase (DHFS), EC 6.3.2.12, 6.3.2.17
   ATP + Dihydropteroate + L-Glutamate -> ADP + 7,8-Dihydrofolate + H+ + Phosphate  (cytosol)
   Genes: NODE_3_length_419379_cov_5_791608_139

5. Dihydrofolate reductase (DHFR), EC 1.5.1.3
   7,8-Dihydrofolate + H+ + NADPH <-> NADP+ + 5,6,7,8-Tetrahydrofolate  (cytosol)
   Genes: NODE_15_length_61357_cov_5_709628_43 or NODE_4_length_334280_cov_5_907137_61

6. 1-deoxy-D-xylulose 5-phosphate synthase (DXPS), EC 2.2.1.7
   Glyceraldehyde 3-phosphate + H+ + Pyruvate -> CO2 + 1-deoxy-D-xylulose 5-phosphate  (cytosol)

7. 1-deoxy-D-xylulose reductoisomerase (DXPRIi), EC 1.1.1.267
   1-deoxy-D-xylulose 5-phosphate + H+ + NADPH -> 2-C-methyl-D-erythritol 4-phosphate + NADP+  (cytosol)
   Genes: NODE_14_length_69444_cov_6_043248_26

8. 2-C-methyl-D-erythritol 4-phosphate cytidylyltransferase (MEPCT), EC 2.7.7.60
   2-C-methyl-D-erythritol 4-phosphate + CTP + H+ -> 4-(cytidine 5'-diphospho)-2-C-methyl-D-erythritol + Diphosphate  (cytosol)
   Genes: NODE_2_length_619925_cov_5_787553_339

9. 4-(cytidine 5'-diphospho)-2-C-methyl-D-erythritol kinase (CDPMEK), EC 2.7.1.148
   4-(cytidine 5'-diphospho)-2-C-methyl-D-erythritol + ATP -> 2-phospho-4-(cytidine 5'-diphospho)-2-C-methyl-D-erythritol + ADP + H+  (cytosol)
   Genes: NODE_15_length_61357_cov_5_709628_25

10. 2-C-methyl-D-erythritol 2,4-cyclodiphosphate synthase (MECDPS), EC 4.6.1.12
   2-phospho-4-(cytidine 5'-diphospho)-2-C-methyl-D-erythritol -> 2-C-methyl-D-erythritol 2,4-cyclodiphosphate + CMP  (cytosol)
   Genes: NODE_2_length_619925_cov_5_787553_340

11. 2C-methyl-D-erythritol 2,4 cyclodiphosphate dehydratase (MECDPDH2)
   2-C-methyl-D-erythritol 2,4-cyclodiphosphate + NADH -> 1-hydroxy-2-methyl-2-(E)-butenyl 4-diphosphate + H2O + NAD+  (cytosol)
   Genes: NODE_11_length_116273_cov_5_672648_78

12. 1-hydroxy-2-methyl-2-(E)-butenyl 4-diphosphate reductase (dmpp) (DMPPS), EC 1.17.1.2
   1-hydroxy-2-methyl-2-(E)-butenyl 4-diphosphate + H+ + NADH -> Dimethylallyl diphosphate + H2O + NAD+  (cytosol)
   Genes: NODE_11_length_116273_cov_5_672648_31 or NODE_1_length_662519_cov_5_597737_343

13. Dimethylallyltranstransferase (DMATT), EC 2.5.1.1
   Dimethylallyl diphosphate + Isopentenyl diphosphate -> Geranyl diphosphate + Diphosphate  (cytosol)

14. Geranyltranstransferase (GRTT), EC 2.5.1.10
   Geranyl diphosphate + Isopentenyl diphosphate -> Farnesyl diphosphate + Diphosphate  (cytosol)

15. Octaprenyl pyrophosphate synthase (OCTDPS), EC 2.5.1.90
   Farnesyl diphosphate + 5 Isopentenyl diphosphate -> All-trans-Octaprenyl diphosphate + 5 Diphosphate  (cytosol)
   Genes: NODE_4_length_334280_cov_5_907137_57

16. 1,4-dihydroxy-2-naphthoate octaprenyltransferase (DHNAOT4), EC 2.5.1.74
   1,4-Dihydroxy-2-naphthoate + H+ + All-trans-Octaprenyl diphosphate -> 2-Demethylmenaquinol 8 + CO2 + Diphosphate  (cytosol)
   Genes: NODE_2_length_619925_cov_5_787553_180

17. S-adenosylmethione:2-demthylmenaquinole methyltransferase (menaquinone 8) (AMMQLT8), EC 2.1.1.163
   2-Demethylmenaquinol 8 + S-Adenosyl-L-methionine -> S-Adenosyl-L-homocysteine + H+ + Menaquinol 8  (cytosol)
   Genes: NODE_12_length_109609_cov_5_806029_76

18. Hydroxybenzoate octaprenyltransferase (HBZOPT), EC 2.5.1.39
   4-Hydroxybenzoate + All-trans-Octaprenyl diphosphate -> 3-Octaprenyl-4-hydroxybenzoate + Diphosphate  (cytosol)
   Genes: NODE_2_length_619925_cov_5_787553_12

19. Octaprenyl-hydroxybenzoate decarboxylase (OPHBDC), EC 4.1.1.98
   3-Octaprenyl-4-hydroxybenzoate + H+ -> 2-Octaprenylphenol + CO2  (cytosol)
   Genes: NODE_16_length_58134_cov_5_928381_50

20. 2-Octaprenylphenol hydroxylase (OPHHX)
   2-Octaprenylphenol + 0.5 O2 -> 2-Octaprenyl-6-hydroxyphenol  (cytosol)
   Genes: NODE_12_length_109609_cov_5_806029_78

21. Undecaprenyl diphosphate synthase (UDCPDPS), EC 2.5.1.31
   Farnesyl diphosphate + 8 Isopentenyl diphosphate + H+ -> 8 Diphosphate + Undecaprenyl diphosphate  (cytosol)
   Genes: NODE_14_length_69444_cov_6_043248_24

22. 1-hydroxy-2-methyl-2-(E)-butenyl 4-diphosphate reductase (ipdp) (IPDPS), EC 1.17.1.2
   1-hydroxy-2-methyl-2-(E)-butenyl 4-diphosphate + H+ + NADH -> H2O + Isopentenyl diphosphate + NAD+  (cytosol)
   Genes: NODE_11_length_116273_cov_5_672648_31 or NODE_1_length_662519_cov_5_597737_343

23. Pyridoxine 5'-phosphate synthase (PDX5PS)
   1-deoxy-D-xylulose 5-phosphate + NAD+ + O-Phospho-4-hydroxy-L-threonine -> CO2 + 2 H2O + H+ + NADH + Pyridoxine 5'-phosphate + Phosphate  (cytosol)
   Genes: NODE_16_length_58134_cov_5_928381_14 and NODE_4_length_334280_cov_5_907137_67

24. Pyridoxine 5'-phosphate oxidase (PDX5POi), EC 1.4.3.5
   O2 + Pyridoxine 5'-phosphate -> Hydrogen peroxide + Pyridoxal 5'-phosphate  (cytosol)
   Genes: NODE_2_length_619925_cov_5_787553_282

25. D-alanine transaminase (ALATA_D2)
   D-Alanine + Pyridoxal 5'-phosphate -> Pyridoxamine 5'-phosphate + Pyruvate  (cytosol)
   Genes: NODE_3_length_419379_cov_5_791608_10 or NODE_3_length_419379_cov_5_791608_202 or (NODE_3_length_419379_cov_5_791608_10 and NODE_3_length_419379_cov_5_791608_202)

26. Pyridoxamine 5'-phosphate oxidase (PYAM5PO), EC 1.4.3.5
   H2O + O2 + Pyridoxamine 5'-phosphate -> Hydrogen peroxide + Ammonium + Pyridoxal 5'-phosphate  (cytosol)
   Genes: NODE_2_length_619925_cov_5_787553_282

27. Alanine transaminase (ALATA_L2)
   L-Alanine + Pyridoxal 5'-phosphate -> Pyridoxamine 5'-phosphate + Pyruvate  (cytosol)
   Genes: NODE_3_length_419379_cov_5_791608_10 or NODE_3_length_419379_cov_5_791608_202 or (NODE_3_length_419379_cov_5_791608_10 and NODE_3_length_419379_cov_5_791608_202)

28. Thiazole phosphate synthesis (THZPSN)
   ATP + L-Cysteine + 1-deoxy-D-xylulose 5-phosphate + L-Tyrosine -> 4-Hydroxy-benzyl alcohol + 4-Methyl-5-(2-phosphoethyl)-thiazole + L-Alanine + AMP + CO2 + H2O + H+ + Diphosphate  (cytosol)
   Genes: NODE_1_length_662519_cov_5_597737_33 or NODE_3_length_419379_cov_5_791608_3 or (NODE_11_length_116273_cov_5_672648_88 and NODE_6_length_290762_cov_5_983243_66 and NODE_7_length_243165_cov_5_580210_203) or (NODE_6_length_290762_cov_5_983243_66 and NODE_6_length_290762_cov_5_983243_68 and NODE_7_length_243165_cov_5_580210_203)

29. Thiamine-phosphate diphosphorylase (TMPPP), EC 2.5.1.3
   2-Methyl-4-amino-5-hydroxymethylpyrimidine diphosphate + 4-Methyl-5-(2-phosphoethyl)-thiazole + H+ -> Diphosphate + Thiamin monophosphate  (cytosol)
   Genes: NODE_6_length_290762_cov_5_983243_67

30. Thiamine-phosphate kinase (TMPK), EC 2.7.4.16
   ATP + Thiamin monophosphate -> ADP + Thiamine diphosphate  (cytosol)
   Genes: NODE_3_length_419379_cov_5_791608_3 or NODE_7_length_243165_cov_5_580210_203

31. Thiamin pyrophosphatase (TDP), EC 3.6.1.-, 3.6.1.15
   H2O + Thiamine diphosphate -> H+ + Phosphate + Thiamin monophosphate  (cytosol)
   Genes: NODE_10_length_214145_cov_5_728166_27

32. 8-amino-7-oxononanoate synthase (AOXSr), EC 2.3.1.47
   L-Alanine + H+ + Pimeloyl-CoA <-> 8-Amino-7-oxononanoate + CO2 + CoA  (cytosol)
   Genes: NODE_1_length_662519_cov_5_597737_435

33. Adenosylmethionine-8-amino-7-oxononanoate transaminase (AMAOTr), EC 2.6.1.62
   8-Amino-7-oxononanoate + S-Adenosyl-L-methionine <-> S-Adenosyl-4-methylthio-2-oxobutanoate + 7,8-Diaminononanoate  (cytosol)
   Genes: NODE_1_length_662519_cov_5_597737_437

34. Dethiobiotin synthase (DBTS), EC 6.3.3.3
   ATP + CO2 + 7,8-Diaminononanoate -> ADP + Dethiobiotin + 3 H+ + Phosphate  (cytosol)
   Genes: NODE_1_length_662519_cov_5_597737_433

35. Biotin synthase (BTS4), EC 2.8.1.6
   S-Adenosyl-L-methionine + Dethiobiotin + Sulfur -> Biotin + 5'-Deoxyadenosine + H+ + L-Methionine  (cytosol)
   Genes: NODE_1_length_662519_cov_5_597737_436

36. 5'-deoxyadenosine nuclosidase (5DOAN)
   5'-Deoxyadenosine + H2O -> 5'-deoxyribose + Adenine  (cytosol)
   Genes: NODE_3_length_419379_cov_5_791608_385

37. Gamma-glutamylcysteine synthetase (GLUCYS), EC 6.3.2.2
   ATP + L-Cysteine + L-Glutamate -> ADP + Gamma-L-Glutamyl-L-cysteine + H+ + Phosphate  (cytosol)
   Genes: NODE_2_length_619925_cov_5_787553_295

38. Glutathione synthetase (GTHS), EC 6.3.2.3
   ATP + Gamma-L-Glutamyl-L-cysteine + Glycine -> ADP + Reduced glutathione + H+ + Phosphate  (cytosol)
   Genes: NODE_7_length_243165_cov_5_580210_122

39. Formaldehyde glutathione ligase (spontaneous) (FALGTHLs), EC 4.4.1.22
   Formaldehyde + Reduced glutathione <-> Hydroxymethylglutathione  (cytosol)
   Genes: none (spontaneous)

40. Formaldehyde dehydrogenase (FALDH2), EC 1.1.1.284
   Hydroxymethylglutathione + NAD+ <-> S-Formylglutathione + H+ + NADH  (cytosol)
   Genes: NODE_3_length_419379_cov_5_791608_67 or NODE_3_length_419379_cov_5_791608_68

41. S-Formylglutathione hydralase (SFGTHi), EC 3.1.2.12
   S-Formylglutathione + H2O -> Formate + Reduced glutathione + H+  (cytosol)
   Genes: NODE_3_length_419379_cov_5_791608_66

42. Glutathione oxidoreductase (GTHOr), EC 1.8.1.7
   Oxidized glutathione + H+ + NADPH <-> 2 Reduced glutathione + NADP+  (cytosol)
   Genes: NODE_6_length_290762_cov_5_983243_23

43. Glutamyl-tRNA synthetase (GLUTRS), EC 6.1.1.17, 6.1.1.24
   ATP + L-Glutamate + TRNA (Glu) -> AMP + L-Glutamyl-tRNA(Glu) + Diphosphate  (cytosol)
   Genes: NODE_2_length_619925_cov_5_787553_192

44. Glutamyl-tRNA reductase (GLUTRR), EC 1.2.1.70
   L-Glutamyl-tRNA(Glu) + H+ + NADPH -> L-Glutamate 1-semialdehyde + NADP+ + TRNA (Glu)  (cytosol)
   Genes: NODE_15_length_61357_cov_5_709628_27

45. Glutamate-1-semialdehyde aminotransferase (G1SAT), EC 5.4.3.8
   L-Glutamate 1-semialdehyde <-> 5-Amino-4-oxopentanoate  (cytosol)
   Genes: NODE_2_length_619925_cov_5_787553_201

46. Porphobilinogen synthase (PPBNGS), EC 4.2.1.24
   2 5-Amino-4-oxopentanoate -> 2 H2O + H+ + Porphobilinogen  (cytosol)
   Genes: NODE_12_length_109609_cov_5_806029_85

47. Hydroxymethylbilane synthase (HMBS), EC 2.5.1.61, 4.3.1.8
   H2O + 4 Porphobilinogen -> Hydroxymethylbilane + 4 Ammonium  (cytosol)
   Genes: NODE_20_length_26925_cov_6_206980_12

48. Uroporphyrinogen-III synthase (UPP3S), EC 4.2.1.75
   Hydroxymethylbilane -> H2O + Uroporphyrinogen III  (cytosol)
   Genes: NODE_20_length_26925_cov_6_206980_11 or NODE_8_length_229875_cov_5_684331_4

49. Uroporphyrinogen methyltransferase (UPP3MT), EC 2.1.1.107
   2 S-Adenosyl-L-methionine + Uroporphyrinogen III -> 2 S-Adenosyl-L-homocysteine + Dihydrosirohydrochlorin + H+  (cytosol)
   Genes: NODE_20_length_26925_cov_6_206980_10 or NODE_8_length_229875_cov_5_684331_4 or NODE_8_length_229875_cov_5_684331_57

50. Sirohydrochlorin dehydrogenase (NAD) (SHCHD2), EC 1.3.1.76
   Dihydrosirohydrochlorin + NAD+ -> H+ + NADH + Sirohydrochlorin  (cytosol)
   Genes: NODE_8_length_229875_cov_5_684331_57

51. Sirohydrochlorin ferrochelatase (SHCHF), EC 4.99.1.4
   Fe2+ + Sirohydrochlorin -> 3 H+ + Siroheme  (cytosol)
   Genes: NODE_8_length_229875_cov_5_684331_57

52. Uroporphyrinogen decarboxylase (uroporphyrinogen III) (UPPDC1), EC 4.1.1.37
   4 H+ + Uroporphyrinogen III -> 4 CO2 + Coproporphyrinogen III  (cytosol)
   Genes: NODE_12_length_109609_cov_5_806029_7

53. Coproporphyrinogen oxidase (O2 required) (CPPPGO), EC 1.3.3.3
   Coproporphyrinogen III + 2 H+ + O2 -> 2 CO2 + 2 H2O + Protoporphyrinogen IX  (cytosol)
   Genes: NODE_9_length_228780_cov_5_834996_5

54. Protoporphyrinogen oxidase (aerobic) (PPPGO), EC 1.3.3.4
   1.5 O2 + Protoporphyrinogen IX -> 3 H2O + Protoporphyrin  (cytosol)
   Genes: NODE_7_length_243165_cov_5_580210_83

55. Ferrochelatase (FCLT), EC 4.99.1.1
   Fe2+ + Protoporphyrin -> 2 H+ + Protoheme  (cytosol)

56. Oxygen Independent coproporphyrinogen-III oxidase (CPPPGO2), EC 1.3.98.3, 1.3.99.22
   2 S-Adenosyl-L-methionine + Coproporphyrinogen III -> 2 CO2 + 2 5'-Deoxyadenosine + 2 L-Methionine + Protoporphyrinogen IX  (cytosol)
   Genes: NODE_4_length_334280_cov_5_907137_101 or NODE_7_length_243165_cov_5_580210_134

57. O-Phospho-4-hydroxy-L-threonine:2-oxoglutarate aminotransferase (OHPBAT), EC 2.6.1.52
   L-Glutamate + 2-Oxo-3-hydroxy-4-phosphobutanoate <-> 2-Oxoglutarate + O-Phospho-4-hydroxy-L-threonine  (cytosol)
   Genes: NODE_1_length_662519_cov_5_597737_340

58. 4-Hydroxy-L-threonine synthase (4HTHRS), EC 4.2.3.1
   H2O + O-Phospho-4-hydroxy-L-threonine -> 4-Hydroxy-L-threonine + Phosphate  (cytosol)
   Genes: NODE_2_length_619925_cov_5_787553_236

59. 4-Hydroxy-L-threonine kinase (4HTHRK), EC 2.7.1
   4-Hydroxy-L-threonine + ATP -> ADP + H+ + O-Phospho-4-hydroxy-L-threonine  (cytosol)
   Genes: NODE_2_length_619925_cov_5_787553_235

60. S-adenosylmethione:2-demethylmenaquinone methyltransferase (AMMQT8_2)
   2-Demethylmenaquinone 8 + S-Adenosyl-L-methionine -> S-Adenosyl-L-homocysteine + H+ + Menaquinone 8  (cytosol)
   Genes: NODE_12_length_109609_cov_5_806029_76

61. L-aspartate oxidase (ASPO4)
   L-Aspartate + Menaquinone 8 -> H+ + Iminoaspartate + Menaquinol 8  (cytosol)
   Genes: NODE_16_length_58134_cov_5_928381_24

62. Quinolinate synthase (QULNS), EC 2.5.1.72
   Dihydroxyacetone phosphate + Iminoaspartate -> 2 H2O + Phosphate + Quinolinate  (cytosol)
   Genes: NODE_3_length_419379_cov_5_791608_105

63. Nicotinate-nucleotide diphosphorylase (carboxylating) (NNDPR), EC 2.4.2.19
   2 H+ + 5-Phospho-alpha-D-ribose 1-diphosphate + Quinolinate -> CO2 + Nicotinate D-ribonucleotide + Diphosphate  (cytosol)
   Genes: NODE_4_length_334280_cov_5_907137_40

64. 4-amino-2-methyl-5-phosphomethylpyrimidine synthetase (AMPMS2)
   5-amino-1-(5-phospho-D-ribosyl)imidazole + H2O + NAD+ -> 4-Amino-2-methyl-5-phosphomethylpyrimidine + 2 Formate + 3 H+ + NADH  (cytosol)
   Genes: NODE_6_length_290762_cov_5_983243_71

65. Phosphomethylpyrimidine kinase (PMPK), EC 2.7.4.7
   4-Amino-2-methyl-5-phosphomethylpyrimidine + ATP -> 2-Methyl-4-amino-5-hydroxymethylpyrimidine diphosphate + ADP  (cytosol)

66. 2-Methyl-4-amino-5-hydroxymethylpyrimidine diphosphatase (2MAHMP)
   2-Methyl-4-amino-5-hydroxymethylpyrimidine diphosphate + H2O -> 4-Amino-2-methyl-5-phosphomethylpyrimidine + H+ + Phosphate  (cytosol)
   Genes: NODE_10_length_214145_cov_5_728166_27

67. Aspartate 1-decarboxylase (ASP1DC), EC 4.1.1.11, 4.1.1.15
   L-Aspartate + H+ -> Beta-Alanine + CO2  (cytosol)
   Genes: NODE_2_length_619925_cov_5_787553_184

68. Pantothenate synthase (PANTS), EC 6.3.2.1
   Beta-Alanine + ATP + (R)-Pantoate -> AMP + H+ + (R)-Pantothenate + Diphosphate  (cytosol)
   Genes: NODE_2_length_619925_cov_5_787553_188

69. Pantothenate kinase (PNTK), EC 2.7.1.33
   ATP + (R)-Pantothenate -> D-4'-Phosphopantothenate + ADP + H+  (cytosol)

70. Phosphopantothenate-cysteine ligase (PPNCL2), EC 6.3.2.5
   D-4'-Phosphopantothenate + CTP + L-Cysteine -> N-((R)-4-Phosphopantothenoyl)-L-cysteine + CMP + H+ + Diphosphate  (cytosol)
   Genes: NODE_6_length_290762_cov_5_983243_149

71. Phosphopantothenoylcysteine decarboxylase (PPCDC), EC 4.1.1.36
   N-((R)-4-Phosphopantothenoyl)-L-cysteine + H+ -> CO2 + Pantetheine 4'-phosphate  (cytosol)
   Genes: NODE_6_length_290762_cov_5_983243_149

72. Pantetheine-phosphate adenylyltransferase (PTPATi), EC 2.7.7.3
   ATP + H+ + Pantetheine 4'-phosphate -> Dephospho-CoA + Diphosphate  (cytosol)
   Genes: NODE_6_length_290762_cov_5_983243_261

73. Dephospho-CoA kinase (DPCOAK), EC 2.7.1.24
   ATP + Dephospho-CoA -> ADP + CoA + H+  (cytosol)
   Genes: NODE_4_length_334280_cov_5_907137_34

74. L-aspartate oxidase (ASPO3)
   L-Aspartate + Ubiquinone-8 -> H+ + Iminoaspartate + Ubiquinol-8  (cytosol)
   Genes: NODE_16_length_58134_cov_5_928381_24

75. L-aspartate oxidase (ASPO5), EC 1.5.99
   L-Aspartate + Fumarate -> H+ + Iminoaspartate + Succinate  (cytosol)
   Genes: NODE_16_length_58134_cov_5_928381_24

76. L-aspartate oxidase (ASPO6), EC 1.4.3.16
   L-Aspartate + O2 -> Hydrogen peroxide + H+ + Iminoaspartate  (cytosol)
   Genes: NODE_16_length_58134_cov_5_928381_24

77. 6-carboxyhexanoate-CoA ligase (CHCOAL), EC 6.2.1.14
   ATP + CoA + Pimelate -> AMP + Pimeloyl-CoA + Diphosphate  (cytosol)

78. Chorismate pyruvate lyase (CHRPL), EC 4.1.3.40
   Chorismate -> 4-Hydroxybenzoate + Pyruvate  (cytosol)
   Genes: NODE_2_length_619925_cov_5_787553_11

79. 3,4-Dihydroxy-2-butanone-4-phosphate synthase (DB4PS), EC 4.1.99.12
   D-Ribulose 5-phosphate -> 3,4-dihydroxy-2-butanone 4-phosphate + Formate  (cytosol)

80. Riboflavin synthase (RBFSa), EC 2.5.1.78, 2.5.1.9
   4-(1-D-Ribitylamino)-5-aminouracil + 3,4-dihydroxy-2-butanone 4-phosphate -> 6,7-Dimethyl-8-(1-D-ribityl)lumazine + 2 H2O + Phosphate  (cytosol)
   Genes: NODE_1_length_662519_cov_5_597737_196

81. Riboflavin synthase (RBFSb), EC 2.5.1.9
   2 6,7-Dimethyl-8-(1-D-ribityl)lumazine -> 4-(1-D-Ribitylamino)-5-aminouracil + Riboflavin C17H20N4O6  (cytosol)
   Genes: NODE_3_length_419379_cov_5_791608_5

82. Flavin reductase (FLVR), EC 1.5.1.30, 1.5.1.41
   H+ + NADPH + Riboflavin C17H20N4O6 -> NADP+ + Reduced riboflavin  (cytosol)
   Genes: NODE_16_length_58134_cov_5_928381_52 or (NODE_8_length_229875_cov_5_684331_64 and NODE_8_length_229875_cov_5_684331_65)

83. Flavin reductase (NAD) (FLVRx), EC 1.5.1.36, 1.5.1.41
   H+ + NADH + Riboflavin C17H20N4O6 -> NAD+ + Reduced riboflavin  (cytosol)
   Genes: NODE_16_length_58134_cov_5_928381_52

84. Riboflavin kinase (RBFK), EC 2.7.1.26
   ATP + Riboflavin C17H20N4O6 -> ADP + FMN C17H19N4O9P + H+  (cytosol)
   Genes: NODE_11_length_116273_cov_5_672648_35

85. FMN adenylyltransferase (FMNAT), EC 2.7.7.2
   ATP + FMN C17H19N4O9P + H+ -> FAD + Diphosphate  (cytosol)
   Genes: NODE_11_length_116273_cov_5_672648_35

86. FMN reductase (FMNRx), EC 1.5.1.-, 1.5.1.36, 1.5.1.39, 1.5.1.41, 1.5.1.42
   FMN C17H19N4O9P + H+ + NADH -> Reduced FMN + NAD+  (cytosol)
   Genes: NODE_16_length_58134_cov_5_928381_52 or NODE_3_length_419379_cov_5_791608_329

87. FMN reductase (FMNRx2), EC 1.5.1.-, 1.5.1.38, 1.5.1.39
   FMN C17H19N4O9P + H+ + NADPH -> Reduced FMN + NADP+  (cytosol)
   Genes: NODE_16_length_58134_cov_5_928381_52 or NODE_3_length_419379_cov_5_791608_329 or (NODE_8_length_229875_cov_5_684331_64 and NODE_8_length_229875_cov_5_684331_65)

88. 1,4-dihydroxy-2-napthoyl-CoA synthase (DHNCOAS)
   H+ + O-Succinylbenzoyl-CoA -> 1,4-dihydroxy-2-napthoyl-CoA + H2O  (cytosol)

89. 1,4-dihydroxy-2-napthoyl-CoA thioesterase (DHNCOAT)
   1,4-dihydroxy-2-napthoyl-CoA + H2O -> CoA + 1,4-Dihydroxy-2-naphthoate + H+  (cytosol)
   Genes: NODE_3_length_419379_cov_5_791608_112

90. 1-Deoxy-D-xylulose kinase (DXYLK), EC 2.7.1
   ATP + 1-deoxy-D-xylulose -> ADP + 1-deoxy-D-xylulose 5-phosphate + H+  (cytosol)
   Genes: NODE_8_length_229875_cov_5_684331_177

91. Erythrose 4-phosphate dehydrogenase (E4PD), EC 1.2.1.72
   D-Erythrose 4-phosphate + H2O + NAD+ <-> 4-Phospho-D-erythronate + 2 H+ + NADH  (cytosol)
   Genes: NODE_6_length_290762_cov_5_983243_229 or NODE_7_length_243165_cov_5_580210_117

92. Erythronate 4-phosphate (4per) dehydrogenase (PERD), EC 1.1.1.290
   4-Phospho-D-erythronate + NAD+ <-> H+ + NADH + 2-Oxo-3-hydroxy-4-phosphobutanoate  (cytosol)
   Genes: NODE_3_length_419379_cov_5_791608_144

93. FAD reductase (FADRx), EC 1.5.1.36, 1.5.1.37, 1.5.1.45
   FAD + H+ + NADH -> FADH2 + NAD+  (cytosol)
   Genes: NODE_16_length_58134_cov_5_928381_52

94. FAD reductase (FADRx2), EC 1.5.1.30, 1.5.1.45
   FAD + H+ + NADPH -> FADH2 + NADP+  (cytosol)
   Genes: NODE_8_length_229875_cov_5_684331_64 and NODE_8_length_229875_cov_5_684331_65

95. Fe(III) reduction (FE3Ri)
   FADH2 + 2 Iron (Fe3+) -> FAD + 2 Fe2+ + 2 H+  (cytosol)
   Genes: NODE_16_length_58134_cov_5_928381_52

96. GDP diphosphokinase (GDPDPK), EC 2.7.6.5
   ATP + GDP -> AMP + H+ + Guanosine 3',5'-bis(diphosphate)  (cytosol)
   Genes: NODE_16_length_58134_cov_5_928381_5 or NODE_6_length_290762_cov_5_983243_106

97. Guanosine-3',5'-bis(diphosphate) 3'-diphosphatase (PPGPPDP), EC 3.1.7.2
   H2O + Guanosine 3',5'-bis(diphosphate) -> GDP + Diphosphate  (cytosol)
   Genes: NODE_6_length_290762_cov_5_983243_106

98. Glutathione hydralase (periplasmic) (GTHRDHpp), EC 3.4.19.13
   Reduced glutathione + H2O -> Cys Gly + L-Glutamate  (periplasm)
   Genes: NODE_5_length_295374_cov_5_771803_21

99. GTP cyclohydrolase I (GTPCI), EC 3.5.4.16
   GTP + H2O -> 2-Amino-4-hydroxy-6-(erythro-1,2,3-trihydroxypropyl)dihydropteridine triphosphate + Formate + H+  (cytosol)
   Genes: NODE_12_length_109609_cov_5_806029_108

100. Dihydroneopterin triphosphate pyrophosphatase (DNTPPA), EC 3.6.1.67
   2-Amino-4-hydroxy-6-(erythro-1,2,3-trihydroxypropyl)dihydropteridine triphosphate + H2O -> Dihydroneopterin monophosphate + H+ + Diphosphate  (cytosol)
   Genes: NODE_4_length_334280_cov_5_907137_31 or NODE_5_length_295374_cov_5_771803_91

101. Dihydroneopterin monophosphate dephosphorylase (DNMPPA), EC 3.6.1.-
   Dihydroneopterin monophosphate + H2O -> Dihydroneopterin + Phosphate  (cytosol)
   Genes: NODE_5_length_295374_cov_5_771803_91

102. Dihydroneopterin aldolase reversible (DHNPA2r), EC 4.1.2.25
   Dihydroneopterin <-> 6-hydroxymethyl dihydropterin + Glycolaldehyde  (cytosol)
   Genes: NODE_4_length_334280_cov_5_907137_124

103. 6-hydroxymethyl-dihydropterin pyrophosphokinase (HPPK2), EC 2.7.6.3
   6-hydroxymethyl dihydropterin + ATP -> 6-hydroxymethyl-dihydropterin pyrophosphate + AMP + H+  (cytosol)
   Genes: NODE_2_length_619925_cov_5_787553_190 or NODE_4_length_334280_cov_5_907137_125

104. GTP cyclohydrolase II (25drapp) (GTPCII2), EC 3.5.4.25
   GTP + 3 H2O -> 2,5-Diamino-6-(ribosylamino)-4-(3H)-pyrimidinone 5'-phosphate + Formate + 2 H+ + Diphosphate  (cytosol)

105. Diaminohydroxyphosphoribosylaminopryrimidine deaminase (25drapp) (DHPPDA2), EC 3.5.4.26
   2,5-Diamino-6-(ribosylamino)-4-(3H)-pyrimidinone 5'-phosphate + H2O + H+ -> 5-Amino-6-(5'-phosphoribosylamino)uracil + Ammonium  (cytosol)
   Genes: NODE_3_length_419379_cov_5_791608_8

106. 5-amino-6-(5-phosphoribosylamino)uracil reductase (APRAUR), EC 1.1.1.193
   5-Amino-6-(5'-phosphoribosylamino)uracil + H+ + NADPH -> 5-Amino-6-(5'-phosphoribitylamino)uracil + NADP+  (cytosol)
   Genes: NODE_3_length_419379_cov_5_791608_8

107. Pyrimidine phosphatase (PMDPHT), EC 3.1.3.-, 3.1.3.104
   5-Amino-6-(5'-phosphoribitylamino)uracil + H2O -> 4-(1-D-Ribitylamino)-5-aminouracil + Phosphate  (cytosol)
   Genes: NODE_2_length_619925_cov_5_787553_521

108. GTP diphosphokinase (GTPDPK), EC 2.7.6.5
   ATP + GTP -> AMP + Guanosine 3'-diphosphate 5'-triphosphate + H+  (cytosol)
   Genes: NODE_16_length_58134_cov_5_928381_5

109. Guanosine 3'-diphosphate 5'-triphosphate 3'-diphosphatase (GDPTPDP), EC 3.1.7.2
   Guanosine 3'-diphosphate 5'-triphosphate + H2O -> GTP + Diphosphate  (cytosol)
   Genes: NODE_6_length_290762_cov_5_983243_106

110. Guanosine-5'-triphosphate,3'-diphosphate diphosphatase (GTPDPDP), EC 3.6.1.11, 3.6.1.40
   Guanosine 3'-diphosphate 5'-triphosphate + H2O -> H+ + Phosphate + Guanosine 3',5'-bis(diphosphate)  (cytosol)
   Genes: NODE_12_length_109609_cov_5_806029_89 or NODE_4_length_334280_cov_5_907137_258

111. Hydroxymethylpyrimidine kinase (ATP) (HMPK1), EC 2.7.1.49
   4-Amino-5-hydroxymethyl-2-methylpyrimidine + ATP -> 4-Amino-2-methyl-5-phosphomethylpyrimidine + ADP + H+  (cytosol)
   Genes: NODE_21_length_19931_cov_5_841392_6

112. 3-methyl-2-oxobutanoate hydroxymethyltransferase (MOHMT), EC 2.1.2.11
   3-Methyl-2-oxobutanoate + H2O + 5,10-Methylenetetrahydrofolate -> 2-Dehydropantoate + 5,6,7,8-Tetrahydrofolate  (cytosol)
   Genes: NODE_2_length_619925_cov_5_787553_189

113. 2-dehydropantoate 2-reductase (DPR), EC 1.1.1.169
   2-Dehydropantoate + H+ + NADPH -> NADP+ + (R)-Pantoate  (cytosol)
   Genes: NODE_6_length_290762_cov_5_983243_200 or NODE_7_length_243165_cov_5_580210_202

114. NAD diphosphatase (NADDP), EC 3.6.1.22, 3.6.1.9
   H2O + NAD+ -> AMP + 2 H+ + NMN  (cytosol)
   Genes: NODE_12_length_109609_cov_5_806029_8 or NODE_21_length_19931_cov_5_841392_3

115. Nicotinamide-nucleotide adenylyltransferase (NMNAT), EC 2.7.7.1, 2.7.7.18
   ATP + H+ + NMN -> NAD+ + Diphosphate  (cytosol)
   Genes: NODE_17_length_53753_cov_6_069044_39

116. NAD kinase (NADK), EC 2.7.1.23
   ATP + NAD+ -> ADP + H+ + NADP+  (cytosol)
   Genes: NODE_2_length_619925_cov_5_787553_384

117. NAD nucleosidase (NADN), EC 3.2.2.5, 3.2.2.6, 3.5.1.-
   H2O + NAD+ -> ADPribose + H+ + Nicotinamide  (cytosol)

118. Nicotinamidase (NNAM), EC 3.5.1.19
   H2O + Nicotinamide -> Nicotinate + Ammonium  (cytosol)
   Genes: NODE_9_length_228780_cov_5_834996_118

119. NAD synthase (nh3) (NADS1), EC 6.3.1.5, 6.3.5.1
   ATP + Deamino-NAD+ + Ammonium -> AMP + H+ + NAD+ + Diphosphate  (cytosol)
   Genes: NODE_11_length_116273_cov_5_672648_18

120. Tyrosine lyase (TYRL), EC 4.1.99.19
   S-Adenosyl-L-methionine + NADPH + L-Tyrosine -> P-Cresol + 5'-Deoxyadenosine + Dehydroglycine + H+ + L-Methionine + NADP+  (cytosol)
   Genes: NODE_6_length_290762_cov_5_983243_68